Stanieria-Cyanosphaera (paromita98/RECONSTRUCTION-OF-GENOME-SCALE-METABOLIC-MODEL): LNT-DEGRADATION
Organism: Stanieria cyanosphaera
7 reactions and 6 genes.

reaction | equation | compartment | EC | gene rule | PMID
ATP phosphohydrolase (disaccharide-importing) | H2O [cytosol] + ATP [cytosol] + LACT [extracellular space] => Phosphate [cytosol] + H+ [cytosol] + ADP [cytosol] + LACT [cytosol] | several | 3.6.3.18, 7.5.2.2 | NC_019748_1_1674841_1673753 or NC_019748_1_1946493_1947641 or NC_019748_1_3524427_3523390 or NC_019748_1_3705180_3706043 | -
ATP phosphohydrolase (disaccharide-importing) | H2O [cytosol] + ATP [cytosol] + Amylotriose [extracellular space] => Phosphate [cytosol] + H+ [cytosol] + ADP [cytosol] + Amylotriose [cytosol] | several | 3.6.3.18, 7.5.2.2 | NC_019748_1_1674841_1673753 or NC_019748_1_1946493_1947641 or NC_019748_1_3524427_3523390 or NC_019748_1_3705180_3706043 | -
ATP phosphohydrolase (disaccharide-importing) | H2O [cytosol] + ATP [cytosol] + Maltoheptaose [extracellular space] => Phosphate [cytosol] + H+ [cytosol] + ADP [cytosol] + Maltoheptaose [cytosol] | several | 3.6.3.18 | NC_019748_1_1674841_1673753 or NC_019748_1_1946496_1947656 or NC_019748_1_3524427_3523390 or NC_019748_1_3705180_3706043 | -
ATP phosphohydrolase (disaccharide-importing) | H2O [cytosol] + ATP [cytosol] + TRHL [extracellular space] => Phosphate [cytosol] + H+ [cytosol] + TRHL [cytosol] + ADP [cytosol] | several | 3.6.3.18 | NC_019748_1_1063257_1064357 or NC_019748_1_1674841_1673753 or NC_019748_1_1946496_1947656 or NC_019748_1_3524427_3523390 or NC_019748_1_3705180_3706043 | -
ATP phosphohydrolase (disaccharide-importing) | H2O [cytosol] + ATP [cytosol] + Stachyose [extracellular space] => Phosphate [cytosol] + H+ [cytosol] + ADP [cytosol] + Stachyose [cytosol] | several | 3.6.3.18 | NC_019748_1_1674841_1673753 or NC_019748_1_1946496_1947656 or NC_019748_1_3524427_3523390 or NC_019748_1_3705180_3706043 | -
ATP phosphohydrolase (lbeta-lactose importing) | H2O [cytosol] + ATP [cytosol] + beta-Lactose [extracellular space] => Phosphate [cytosol] + H+ [cytosol] + ADP [cytosol] + beta-Lactose [cytosol] | several | 3.6.3.18, 7.5.2.2 | NC_019748_1_1674841_1673753 or NC_019748_1_1946493_1947641 or NC_019748_1_3524427_3523390 or NC_019748_1_3705180_3706043 | -
Lacto-N-biose ABC transporter | H2O [cytosol] + ATP [cytosol] + Lacto-N-biose [extracellular space] => Phosphate [cytosol] + H+ [cytosol] + ADP [cytosol] + Lacto-N-biose [cytosol] | several | 3.6.3.18, 7.5.2.2 | NC_019748_1_1674841_1673753 or NC_019748_1_1946493_1947641 or NC_019748_1_3524427_3523390 or NC_019748_1_3705180_3706043 | -

Genes: NC_019748_1_1674841_1673753, NC_019748_1_1946493_1947641, NC_019748_1_3524427_3523390, NC_019748_1_3705180_3706043, NC_019748_1_1946496_1947656, NC_019748_1_1063257_1064357